Amino sugar and nucleotide sugar metabolism in Gardnerella vaginalis 75712
Subsystem of 698951.3 (emmamglass/Gardnerella_Pangenome), a genome-scale metabolic model of Gardnerella vaginalis 75712. It holds 14 reactions and 14 genes.
The model file names no subsystems; reactions are grouped by the subsystem or pathway that their identifiers have in BiGG, VMH, KEGG or MetaCyc, so a group may be only a fragment of its pathway.
The model names genes by KEGG entries, such as roc:HF520_08005. These are probably homologs, not this organism's own genes.

reaction | equation | compartment | EC | gene rule | PMID
[1,4-(N-Acetyl-beta-D-glucosaminyl)]n glycanohydrolase | H2O <=> N-Acetyl-D-glucosaminide | cytosol | 3.2.1.14 | roc:HF520_08005 | -
[1,4-(N-Acetyl-beta-D-glucosaminyl)]n glycanohydrolase | H2O => N-Acetyl-beta-D-glucosamine | cytosol | 3.2.1.14 | roc:HF520_08005 | -
chitobiose N-acetylglucosaminohydrolase | Chitobiose + H2O <=> 2 N-Acetyl-beta-D-glucosamine | cytosol | 3.2.1.52 | air:NCTC12972_01135 or vig:BKP57_05100 or acel:acsn021_26320 or gdj:Gdia_1396 | -
Udp-4-Deoxy-4-Formamido-L-Arabinose:Undecaprenyl-Phosphate 4-Deoxy-4-Formamido-L-Arabinosyltransferase | Undecaprenylphosphate + UDP-L-Ara4FN + H+ <=> Undecaprenyl phosphate alpha-L-Ara4FN + UDP | cytosol | 2.4.2.-, 2.7.8.30 | pmai:CF386_10915 | -
UDP-N-acetylmuramate:NADP+ oxidoreductase | NADP + UDP-MurNAc <=> UDP-N-acetylglucosamine enolpyruvate + NADPH + H+ | cytosol | 1.1.1.158, 1.3.1.98 | gvh:HMPREF9231_0227 | -
UDP-N-acetylmuramate:NADP+ oxidoreductase | UDP-MurNAc + NAD <=> NADH + H+ + UDP-N-acetylglucosamine enolpyruvate | cytosol | 1.1.1.158, 1.3.1.98 | gvh:HMPREF9231_0227 | -
Phosphoglucosamine Mutase | D-Glucosamine phosphate <=> D-Glucosamine1-phosphate | cytosol | 5.4.2.10 | gvh:HMPREF9231_1123 | -
Glucosamine-1-Phosphate N-Acetyltransferase | Acetyl-CoA + D-Glucosamine1-phosphate => CoA + H+ + N-Acetyl-D-glucosamine1-phosphate | cytosol | 2.3.1.157 | gvh:HMPREF9231_0599 | -
Udp-N-Acetylglucosamine Diphosphorylase | UTP + N-Acetyl-D-glucosamine1-phosphate <=> UDP-N-acetylglucosamine + PPi | cytosol | 2.7.7.23 | gvh:HMPREF9231_0599 | -
Phosphoenolpyruvate:Udp-N-Acetyl-D-Glucosamine 1-Carboxyvinyl-Transferase | UDP-N-acetylglucosamine + Phosphoenolpyruvate => UDP-N-acetylglucosamine enolpyruvate + Phosphate | cytosol | 2.5.1.7 | gvh:HMPREF9231_1225 | -
D-Glucosamine-6-Phosphate Aminohydrolase (Ketol Isomerizing) | H2O + D-Glucosamine phosphate <=> NH3 + 6-O-phosphonato-beta-D-fructofuranose | cytosol | 3.5.99.6 | gvh:HMPREF9231_0060 | -
Glucosamine-Phosphate N-Acetyltransferase | Acetyl-CoA + D-Glucosamine phosphate => N-Acetyl-D-glucosamine 6-phosphate + CoA + H+ | cytosol | 2.3.1.4 | taa:NMY3_00921 | -
N-Acetyl-D-glucosamine-6-phosphate amidohydrolase | H2O + N-Acetyl-D-glucosamine 6-phosphate <=> Acetate + D-Glucosamine phosphate | cytosol | 3.5.1.25 | gvh:HMPREF9231_0061 | -
N-Acetyl-D-glucosamine 6-phosphate 2-epimerase | N-Acetyl-D-glucosamine 6-phosphate <=> N-Acetylmannosamine 6-phosphate | cytosol | 5.1.3.9 | gvg:HMPREF0421_20175 | -